Alternate Carbon Metabolism in an organism or community that the file does not name
Subsystem of E3R11_ (sirno/niche_expansion_data), a genome-scale metabolic model of an organism or community that the file does not name. It holds 90 reactions and 70 genes.
The model file names no subsystems; reactions are grouped by the subsystem or pathway that their identifiers have in BiGG, VMH, KEGG or MetaCyc, so a group may be only a fragment of its pathway.

reaction | equation | compartment | EC | gene rule | PMID
A5PISO: Arabinose-5-phosphate isomerase | D-Ribulose 5-phosphate ⇌ D-Arabinose 5-phosphate | cytosol | 5.3.1.13 | SEED_fig_6666666_304737_peg_749 | -
AAMYL: Alpha-amylase | 1,4-alpha-D-glucan → Maltohexaose | cytosol | - | SEED_fig_6666666_304737_peg_404 | -
AMALT4: Amylomaltase (maltohexaose) | Maltose + Maltohexaose → D-Glucose + Maltoheptaose | cytosol | 2.4.1.25 | SEED_fig_6666666_304737_peg_2467 | -
XYLI2: Xylose isomerase | D-Glucose ⇌ D-Fructose | cytosol | 5.3.1.5 | - | -
MLTP3: Maltodextrin phosphorylase (maltoheptaose) | Maltoheptaose + Phosphate ⇌ D-Glucose 1-phosphate + Maltohexaose | cytosol | 2.4.1.1 | SEED_fig_6666666_304737_peg_2466 | -
MLTP1: Maltodextrin phosphorylase (maltopentaose) | Maltopentaose + Phosphate ⇌ D-Glucose 1-phosphate + Maltotetraose | cytosol | 2.4.1.1 | SEED_fig_6666666_304737_peg_2466 | -
MLTP2: Maltodextrin phosphorylase (maltohexaose) | Maltohexaose + Phosphate ⇌ D-Glucose 1-phosphate + Maltopentaose | cytosol | 2.4.1.1 | SEED_fig_6666666_304737_peg_2466 | -
PGMT: Phosphoglucomutase | D-Glucose 1-phosphate ⇌ D-Glucose 6-phosphate | cytosol | 5.4.2.5 | SEED_fig_6666666_304737_peg_2797 or SEED_fig_6666666_304737_peg_3999 or SEED_fig_6666666_304737_peg_585 | -
UGLT: UDPglucose--hexose-1-phosphate uridylyltransferase | Alpha-D-Galactose 1-phosphate + UDPglucose ⇌ D-Glucose 1-phosphate + UDPgalactose | cytosol | 2.7.7.12 | - | -
UDPG4E: UDPglucose 4-epimerase | UDPglucose ⇌ UDPgalactose | cytosol | 5.1.3.2 | SEED_fig_6666666_304737_peg_4154 or SEED_fig_6666666_304737_peg_548 or SEED_fig_6666666_304737_peg_590 | -
AMALT3: Amylomaltase (maltopentaose) | Maltose + Maltopentaose → D-Glucose + Maltohexaose | cytosol | 2.4.1.25 | SEED_fig_6666666_304737_peg_2467 | -
AMALT2: Amylomaltase (maltotetraose) | Maltose + Maltotetraose → D-Glucose + Maltopentaose | cytosol | 2.4.1.25 | SEED_fig_6666666_304737_peg_2467 | -
MLTG2: Maltodextrin glucosidase (maltotetraose) | H2O + Maltotetraose → D-Glucose + Maltotriose | cytosol | - | - | -
AMALT1: Amylomaltase (maltotriose) | Maltose + Maltotriose → D-Glucose + Maltotetraose | cytosol | 2.4.1.25 | SEED_fig_6666666_304737_peg_2467 | -
MLTG1: Maltodextrin glucosidase (maltotriose) | H2O + Maltotriose → D-Glucose + Maltose | cytosol | 3.2.1.20 | - | -
MTI: Maltose trehalose isomerase | Trehalose ⇌ Maltose | cytosol | 5.4.99.16 | - | -
AB6PGH: Arbutin 6-phosphate glucohydrolase | Arbutin 6-phosphate + H2O → D-Glucose 6-phosphate + Hydroquinone | cytosol | 3.2.1.86 | SEED_fig_6666666_304737_peg_2595 | -
ACM6PH: N-acetylmuramate 6-phosphate hydrolase | N-acetylmuramate 6-phosphate + H2O → N-Acetyl-D-glucosamine 6-phosphate + D-Lactate | cytosol | 4.2.1.126 | SEED_fig_6666666_304737_peg_1073 | -
AGDC: N-acetylglucosamine-6-phosphate deacetylase | N-Acetyl-D-glucosamine 6-phosphate + H2O → Acetate + D-Glucosamine 6-phosphate | cytosol | 3.5.1.25 | SEED_fig_6666666_304737_peg_2788 | -
G6PDA: Glucosamine-6-phosphate deaminase | D-Glucosamine 6-phosphate + H2O → D-Fructose 6-phosphate + Ammonium | cytosol | 3.5.99.6 | SEED_fig_6666666_304737_peg_400 | -
F6PP: D-fructose 6-phosphate phosphatase | D-Fructose 6-phosphate + H2O → D-Fructose + Phosphate | cytosol | - | SEED_fig_6666666_304737_peg_2479 | -
M1PD: Mannitol-1-phosphate 5-dehydrogenase | D-Mannitol 1-phosphate + Nicotinamide adenine dinucleotide ⇌ D-Fructose 6-phosphate + H+ + Nicotinamide adenine dinucleotide - reduced | cytosol | 1.1.1.17 | - | -
MAN6PI: Mannose-6-phosphate isomerase | D-Mannose 6-phosphate ⇌ D-Fructose 6-phosphate | cytosol | 5.3.1.8 | SEED_fig_6666666_304737_peg_2166 or SEED_fig_6666666_304737_peg_567 | -
SBTPD: Sorbitol-6-phosphate dehydrogenase | Nicotinamide adenine dinucleotide + D-Sorbitol 6-phosphate ⇌ D-Fructose 6-phosphate + H+ + Nicotinamide adenine dinucleotide - reduced | cytosol | 1.1.1.140 | - | -
AMANAPEr: N-acetylmannosamine 6-phosphate epimerase | N-Acetyl-D-mannosamine 6-phosphate ⇌ N-Acetyl-D-glucosamine 6-phosphate | cytosol | 5.1.3.9 | - | -
ACNML: N-Acetylneuraminate lyase | N-Acetylneuraminate → N-Acetyl-D-mannosamine + Pyruvate | cytosol | 4.1.3.3 | - | -
AMANK: N-acetyl-D-mannosamine kinase | N-Acetyl-D-mannosamine + ATP → N-Acetyl-D-mannosamine 6-phosphate + ADP + H+ | cytosol | 2.7.1.60 | - | -
MCITL2: Methylisocitrate lyase | Methylisocitrate ⇌ Pyruvate + Succinate | cytosol | 4.1.3.30 | SEED_fig_6666666_304737_peg_1244 | -
OCOAT2r: 3-oxoacid CoA-transferase (Succinyl-CoA: 3-methylbutanoate) | Succinyl-CoA + 3-Methylbutanoic acid ⇌ Succinate + Isovaleryl-CoA | cytosol | - | - | -
VOR1b: 4-methyl-2-oxopentaoate dehydrogenase (ferredoxin) | 4-Methyl-2-oxopentanoate + Coenzyme A + Ferredoxin (oxidized form 4:2) ⇌ CO2 + H+ + Isovaleryl-CoA + Ferredoxin (reduced form 4:2) | cytosol | - | - | -
ALCD1: Alcohol dehydrogenase (methanol) | Methanol + Nicotinamide adenine dinucleotide ⇌ Formaldehyde + H+ + Nicotinamide adenine dinucleotide - reduced | cytosol | 1.1.1.244 | SEED_fig_6666666_304737_peg_2363 | -
ALCD19: Alcohol dehydrogenase (glycerol) | D-Glyceraldehyde + H+ + Nicotinamide adenine dinucleotide - reduced ⇌ Glycerol + Nicotinamide adenine dinucleotide | cytosol | 1.1.1.72 | SEED_fig_6666666_304737_peg_2929 or SEED_fig_6666666_304737_peg_4123 | -
GLYK: Glycerol kinase | ATP + Glycerol → ADP + Glycerol 3-phosphate + H+ | cytosol | 2.7.1.30 | SEED_fig_6666666_304737_peg_4181 | -
G3PD2: Glycerol-3-phosphate dehydrogenase (NADP) | Glycerol 3-phosphate + Nicotinamide adenine dinucleotide phosphate ⇌ Dihydroxyacetone phosphate + H+ + Nicotinamide adenine dinucleotide phosphate - reduced | cytosol | 1.1.1.94 | SEED_fig_6666666_304737_peg_645 | -
ALKP: Alkaline phosphatase | Dihydroxyacetone phosphate + H2O → Dihydroxyacetone + Phosphate | cytosol | 3.1.3.2 | SEED_fig_6666666_304737_peg_2244 | -
DHAPT: Dihydroxyacetone phosphotransferase | Dihydroxyacetone + Phosphoenolpyruvate → Dihydroxyacetone phosphate + Pyruvate | cytosol | 2.7.1.121 | (SEED_fig_6666666_304737_peg_1635 and SEED_fig_6666666_304737_peg_1636) or (SEED_fig_6666666_304737_peg_1635 and SEED_fig_6666666_304737_peg_1636 and SEED_fig_6666666_304737_peg_740) | -
TGBPA: Tagatose-bisphosphate aldolase | D-Tagatose 1,6-biphosphate ⇌ Dihydroxyacetone phosphate + Glyceraldehyde 3-phosphate | cytosol | 4.1.2.40 | - | -
G3PT: Glycerol-3-phosphatase | Glycerol 3-phosphate + H2O → Glycerol + Phosphate | cytosol | 3.1.3.21 | SEED_fig_6666666_304737_peg_2479 | -
ALDD3y: Aldehyde dehydrogenase (propanal, NADP) | H2O + Nicotinamide adenine dinucleotide phosphate + Propanal → 2 H+ + Nicotinamide adenine dinucleotide phosphate - reduced + Propionate (n-C3:0) | cytosol | - | SEED_fig_6666666_304737_peg_2919 | -
ACCOAL: Acetate-CoA ligase (ADP-forming) | ATP + Coenzyme A + Propionate (n-C3:0) → ADP + Phosphate + Propanoyl-CoA | cytosol | 6.2.1.13 | SEED_fig_6666666_304737_peg_3339 | -
MCITS: 2-methylcitrate synthase | H2O + Oxaloacetate + Propanoyl-CoA → 2-Methylcitrate + Coenzyme A + H+ | cytosol | 2.3.3.5 | SEED_fig_6666666_304737_peg_1245 | -
MCITD: 2-methylcitrate dehydratase | 2-Methylcitrate → Cis-2-Methylaconitate + H2O | cytosol | 4.2.1.79 | - | -
MICITDr: 2-methylisocitrate dehydratase | Cis-2-Methylaconitate + H2O ⇌ Methylisocitrate | cytosol | 4.2.1.99 | SEED_fig_6666666_304737_peg_1246 or SEED_fig_6666666_304737_peg_4408 | -
PTA2: Phosphate acetyltransferase | Phosphate + Propanoyl-CoA → Coenzyme A + Propanoyl phosphate | cytosol | 2.3.1.8 | SEED_fig_6666666_304737_peg_3818 | -
PPAKr: Propionate kinase | ADP + Propanoyl phosphate ⇌ ATP + Propionate (n-C3:0) | cytosol | 2.7.2.15 | - | -
ALDD4: Aldehyde dehydrogenase (butanal, NAD) | Butanal + H2O + Nicotinamide adenine dinucleotide → Butyrate (n-C4:0) + 2 H+ + Nicotinamide adenine dinucleotide - reduced | cytosol | - | SEED_fig_6666666_304737_peg_3793 | -
ARABDI: L-fucose isomerase | D Arabinose ⇌ D-Ribulose | cytosol | 5.3.1.3 | SEED_fig_6666666_304737_peg_789 | -
ARGDr: Arginine deiminase | L-Arginine + H2O → L-Citrulline + Ammonium | cytosol | 3.5.3.6 | SEED_fig_6666666_304737_peg_759 | -
BGLA1: 6-phospho-beta-glucosidase | H2O + 6pgg c → D-Glucose 6-phosphate + D-Glucose | cytosol | - | SEED_fig_6666666_304737_peg_2595 | -
CDGUNPD: 3,5-cyclic-nucleotide phosphodiesterase | H2O + Cyclic diguanosine monophosphate → H+ + 5-Phosphoguanylyl(3->5)guanosine | cytosol | - | SEED_fig_6666666_304737_peg_285 or SEED_fig_6666666_304737_peg_2974 or SEED_fig_6666666_304737_peg_340 or SEED_fig_6666666_304737_peg_353 or SEED_fig_6666666_304737_peg_3546 or SEED_fig_6666666_304737_peg_4371 or SEED_fig_6666666_304737_peg_479 or SEED_fig_6666666_304737_peg_836 | -
DC6PH: Diacetylchitobiose-6-phosphate hydrolase | Diacetylchitobiose-6-phosphate + H2O → N-Acetyl-D-glucosamine + N-Acetyl-D-glucosamine 6-phosphate | cytosol | - | - | -
DTARTD: D(-)-tartrate dehydratase | D-tartrate → H2O + Oxaloacetate | cytosol | 4.2.1.81 | SEED_fig_6666666_304737_peg_1039 | -
FAO4: Fatty acid oxidation (Butanoyl-CoA ) | Butanoyl-CoA + Flavin adenine dinucleotide oxidized + H2O + Nicotinamide adenine dinucleotide → Acetoacetyl-CoA + Flavin adenine dinucleotide reduced + H+ + Nicotinamide adenine dinucleotide - reduced | cytosol | - | SEED_fig_6666666_304737_peg_2017 and SEED_fig_6666666_304737_peg_860 | -
FFSD: Beta-fructofuranosidase | H2O + Sucrose 6-phosphate → D-Fructose + D-Glucose 6-phosphate | cytosol | 3.2.1.26 | - | -
FRUK: Fructose-1-phosphate kinase | ATP + D-Fructose 1-phosphate → ADP + D-Fructose 1,6-bisphosphate + H+ | cytosol | 2.7.1.56 | SEED_fig_6666666_304737_peg_2156 | -
G2PP: Glycerol-2-phosphate phosphatase | Glycerol 2-phosphate + H2O → Glycerol + Phosphate | cytosol | 3.1.3.19 | SEED_fig_6666666_304737_peg_2904 | -
G2PPpp: Glycerol 2-phosphate phosphatase (periplasmic) | Glycerol 2-phosphate + H2O → Glycerol + Phosphate | periplasm | 3.1.3.19 | SEED_fig_6666666_304737_peg_2381 | -
GALS3: A-galactosidase (melibiose) | H2O + Melibiose → D-Galactose + D-Glucose | cytosol | 3.2.1.22 | SEED_fig_6666666_304737_peg_2191 | -
GALKr: Galactokinase | ATP + D-Galactose ⇌ ADP + Alpha-D-Galactose 1-phosphate + H+ | cytosol | 2.7.1.6 | - | -
GLTPD: Galactitol-1-phosphate dehydrogenase | Galactitol 1-phosphate + Nicotinamide adenine dinucleotide ⇌ H+ + Nicotinamide adenine dinucleotide - reduced + D-Tagatose 6-phosphate | cytosol | 1.1.1.251, 1.1.1. | SEED_fig_6666666_304737_peg_2247 | -
PFK_2: Phosphofructokinase | ATP + D-Tagatose 6-phosphate → ADP + H+ + D-Tagatose 1,6-biphosphate | cytosol | 2.7.1.56 | SEED_fig_6666666_304737_peg_2156 or SEED_fig_6666666_304737_peg_676 | -
HPYRRx: Hydroxypyruvate reductase (NADH) | H+ + Hydroxypyruvate + Nicotinamide adenine dinucleotide - reduced → (R)-Glycerate + Nicotinamide adenine dinucleotide | cytosol | 1.1.1.81 | SEED_fig_6666666_304737_peg_3356 or SEED_fig_6666666_304737_peg_779 | -
HPYRRy: Hydroxypyruvate reductase (NADPH) | H+ + Hydroxypyruvate + Nicotinamide adenine dinucleotide phosphate - reduced → (R)-Glycerate + Nicotinamide adenine dinucleotide phosphate | cytosol | 1.1.1.81 | SEED_fig_6666666_304737_peg_3356 | -
LACZ: B-galactosidase | H2O + Lactose → D-Galactose + D-Glucose | cytosol | 3.2.1.23 | SEED_fig_6666666_304737_peg_4209 | -
LCADi: Lactaldehyde dehydrogenase | H2O + L-Lactaldehyde + Nicotinamide adenine dinucleotide → 2 H+ + L-Lactate + Nicotinamide adenine dinucleotide - reduced | cytosol | 1.2.1.22 | SEED_fig_6666666_304737_peg_2281 or SEED_fig_6666666_304737_peg_2919 or SEED_fig_6666666_304737_peg_3793 | -
LCARS: Lacaldehyde reductase (S-propane-1,2-diol forming) | H+ + L-Lactaldehyde + Nicotinamide adenine dinucleotide - reduced ⇌ (S)-Propane-1,2-diol + Nicotinamide adenine dinucleotide | cytosol | 1.1.1.77 | - | -
MANPGH: 2-O-alpha-mannosyl-6-phosphate-D-glycerate hydrolase | H2O + 2(alpha-D-Mannosyl-6-phosphate)-D-glycerate → (R)-Glycerate + D-Mannose 6-phosphate | cytosol | 3.2.1.170 | - | -
MN6PP: Mannose 6-phosphate phosphatase | H2O + D-Mannose 6-phosphate → D-Mannose + Phosphate | cytosol | - | SEED_fig_6666666_304737_peg_2479 | -
HEX4: Hexokinase (D-mannose:ATP) | ATP + D-Mannose → ADP + H+ + D-Mannose 6-phosphate | cytosol | 2.7.1.7 | - | -
PMANM: Phosphomannomutase | D-Mannose 1-phosphate ⇌ D-Mannose 6-phosphate | cytosol | 5.4.2.8 | SEED_fig_6666666_304737_peg_3033 or SEED_fig_6666666_304737_peg_585 | -
MMCD: Methylmalonyl-CoA decarboxylase | H+ + (S)-Methylmalonyl-CoA → CO2 + Propanoyl-CoA | cytosol | 4.1.1.9 | - | -
OBTFL: 2-Oxobutanoate formate lyase | 2-Oxobutanoate + Coenzyme A → Formate + Propanoyl-CoA | cytosol | 2.3.1.54 | SEED_fig_6666666_304737_peg_2109 or SEED_fig_6666666_304737_peg_3657 or SEED_fig_6666666_304737_peg_3660 or (SEED_fig_6666666_304737_peg_2109 and SEED_fig_6666666_304737_peg_3660) or (SEED_fig_6666666_304737_peg_3657 and SEED_fig_6666666_304737_peg_3660) or (SEED_fig_6666666_304737_peg_2109 and SEED_fig_6666666_304737_peg_3657 and SEED_fig_6666666_304737_peg_3660) | -
PGLYCP: Phosphoglycolate phosphatase | 2-Phosphoglycolate + H2O → Glycolate + Phosphate | cytosol | 3.1.3.18 | SEED_fig_6666666_304737_peg_2545 or SEED_fig_6666666_304737_peg_3999 or SEED_fig_6666666_304737_peg_668 | -
GLYCTO3: Glycolate oxidase | Glycolate + Menaquinone 8 → Glyoxylate + Menaquinol 8 | cytosol | - | SEED_fig_6666666_304737_peg_301 | -
PPM: Phosphopentomutase | Alpha-D-Ribose 1-phosphate ⇌ Alpha-D-Ribose 5-phosphate | cytosol | 5.4.2, 5.4.2.2, 5.4.2.7 | SEED_fig_6666666_304737_peg_3033 | -
PPM2: Phosphopentomutase 2 (deoxyribose) | 2-Deoxy-D-ribose 1-phosphate ⇌ 2-Deoxy-D-ribose 5-phosphate | cytosol | 5.4.2.7 | - | -
DRPA: Deoxyribose-phosphate aldolase | 2-Deoxy-D-ribose 5-phosphate → Acetaldehyde + Glyceraldehyde 3-phosphate | cytosol | 4.1.2.4 | SEED_fig_6666666_304737_peg_2100 | -
ALDD2x: Aldehyde dehydrogenase (acetaldehyde, NAD) | Acetaldehyde + H2O + Nicotinamide adenine dinucleotide → Acetate + 2 H+ + Nicotinamide adenine dinucleotide - reduced | cytosol | 1.2.1.5 | SEED_fig_6666666_304737_peg_2919 or SEED_fig_6666666_304737_peg_3793 or SEED_fig_6666666_304737_peg_4295 | -
ALDD2y: Aldehyde dehydrogenase (acetaldehyde, NADP) | Acetaldehyde + H2O + Nicotinamide adenine dinucleotide phosphate → Acetate + 2 H+ + Nicotinamide adenine dinucleotide phosphate - reduced | cytosol | 1.2.1.5 | SEED_fig_6666666_304737_peg_2919 | -
R5PPpp: Ribose 5-phosphate phosphatase | H2O + Alpha-D-Ribose 5-phosphate → Phosphate + D-Ribose | periplasm | - | SEED_fig_6666666_304737_peg_2381 | -
TAUDO: Taurine dioxygenase | 2-Oxoglutarate + O2 + Taurine → Aminoacetaldehyde + CO2 + H+ + Sulfite + Succinate | cytosol | 1.14.11.17 | SEED_fig_6666666_304737_peg_1024 | -
TRE6PH: Trehalose-6-phosphate hydrolase | H2O + Alpha,alpha'-Trehalose 6-phosphate → D-Glucose 6-phosphate + D-Glucose | cytosol | 3.2.1.93 | SEED_fig_6666666_304737_peg_1609 | -
UACGALPpp: UDP-N-acetyl-D-galactosamine pyrophosphohydrolase (periplasm) | H2O + UDP-N-acetyl-D-galactosamine → N-Acetyl-D-galactosamine 1-phosphate + 2 H+ + UMP | periplasm | 3.6.1.45 | SEED_fig_6666666_304737_peg_3769 | -
UACGAMPpp: UDP-N-acetyl-D-glucosamine pyrophosphohydrolase (periplasm) | H2O + UDP-N-acetyl-D-glucosamine → N-Acetyl-D-glucosamine 1-phosphate + 2 H+ + UMP | periplasm | 3.6.1.45 | SEED_fig_6666666_304737_peg_3769 | -
UDPGALPpp: UDPgalactose pyrophosphohydrolase | H2O + UDPgalactose → Alpha-D-Galactose 1-phosphate + 2 H+ + UMP | periplasm | 3.6.1.45 | SEED_fig_6666666_304737_peg_3769 | -
UDPGPpp: UDPglucose pyrophosphohydrolase | H2O + UDPglucose → D-Glucose 1-phosphate + 2 H+ + UMP | periplasm | 3.6.1.9 | SEED_fig_6666666_304737_peg_3769 | -
UGLCURPpp: UDP-D-glucuronate pyrophosphohydrolase (periplasm) | H2O + UDP-D-glucuronate → D-Glucuronate 1-phosphate + 2 H+ + UMP | periplasm | - | SEED_fig_6666666_304737_peg_3769 | -
XYLK2: L-xylulokinase | ATP + L-Xylulose → ADP + H+ + L-Xylulose 5-phosphate | cytosol | 2.7.1.53 | - | -
X5PL3E: L-xylulose 5-phosphate 3-epimerase | L-Xylulose 5-phosphate → L-Ribulose 5-phosphate | cytosol | 5.1.3.22 | - | -
RBP4E: L-ribulose-phosphate 4-epimerase | L-Ribulose 5-phosphate ⇌ D-Xylulose 5-phosphate | cytosol | 5.1.3.4 | SEED_fig_6666666_304737_peg_45 | -

Genes: SEED_fig_6666666_304737_peg_749, SEED_fig_6666666_304737_peg_404, SEED_fig_6666666_304737_peg_2595, SEED_fig_6666666_304737_peg_3339, SEED_fig_6666666_304737_peg_1073, SEED_fig_6666666_304737_peg_2788, SEED_fig_6666666_304737_peg_2363, SEED_fig_6666666_304737_peg_2929, SEED_fig_6666666_304737_peg_4123, SEED_fig_6666666_304737_peg_2919, SEED_fig_6666666_304737_peg_3793, SEED_fig_6666666_304737_peg_4295, SEED_fig_6666666_304737_peg_2244, SEED_fig_6666666_304737_peg_2467, SEED_fig_6666666_304737_peg_789, SEED_fig_6666666_304737_peg_759, SEED_fig_6666666_304737_peg_285, SEED_fig_6666666_304737_peg_2974, SEED_fig_6666666_304737_peg_340, SEED_fig_6666666_304737_peg_353, SEED_fig_6666666_304737_peg_3546, SEED_fig_6666666_304737_peg_4371, SEED_fig_6666666_304737_peg_479, SEED_fig_6666666_304737_peg_836, SEED_fig_6666666_304737_peg_1635, SEED_fig_6666666_304737_peg_1636, SEED_fig_6666666_304737_peg_740, SEED_fig_6666666_304737_peg_2100, SEED_fig_6666666_304737_peg_1039, SEED_fig_6666666_304737_peg_2479, SEED_fig_6666666_304737_peg_2017, SEED_fig_6666666_304737_peg_860, SEED_fig_6666666_304737_peg_2156, SEED_fig_6666666_304737_peg_2904, SEED_fig_6666666_304737_peg_2381, SEED_fig_6666666_304737_peg_645, SEED_fig_6666666_304737_peg_400, SEED_fig_6666666_304737_peg_2191, SEED_fig_6666666_304737_peg_2247, SEED_fig_6666666_304737_peg_301, SEED_fig_6666666_304737_peg_4181, SEED_fig_6666666_304737_peg_3356, SEED_fig_6666666_304737_peg_779, SEED_fig_6666666_304737_peg_4209, SEED_fig_6666666_304737_peg_2281, SEED_fig_6666666_304737_peg_2166, SEED_fig_6666666_304737_peg_567, SEED_fig_6666666_304737_peg_1244, SEED_fig_6666666_304737_peg_1245, SEED_fig_6666666_304737_peg_1246, SEED_fig_6666666_304737_peg_4408, SEED_fig_6666666_304737_peg_2466, SEED_fig_6666666_304737_peg_2109, SEED_fig_6666666_304737_peg_3657, SEED_fig_6666666_304737_peg_3660, SEED_fig_6666666_304737_peg_676, SEED_fig_6666666_304737_peg_2545, SEED_fig_6666666_304737_peg_3999, SEED_fig_6666666_304737_peg_668, SEED_fig_6666666_304737_peg_2797, SEED_fig_6666666_304737_peg_585, SEED_fig_6666666_304737_peg_3033, SEED_fig_6666666_304737_peg_3818, SEED_fig_6666666_304737_peg_45, SEED_fig_6666666_304737_peg_1024, SEED_fig_6666666_304737_peg_1609, SEED_fig_6666666_304737_peg_3769, SEED_fig_6666666_304737_peg_4154, SEED_fig_6666666_304737_peg_548, SEED_fig_6666666_304737_peg_590